A KEGG organism pathway
Organism: Bacillus anthracis HYU01 (Prokaryotes > Bacteria > Bacilli > Bacillus)
The steps and any description are KEGG's general ones. This genome's genes are matched to them by orthology.

[Reactions]
* UDP-alpha-D-galactose <=> UDP-glucose. UDP-glucose <=> UDP-alpha-D-galactose (R00291, EC 5.1.3.2). Catalysed by UDP-glucose 4-epimerase: HYU01_02700, HYU01_27825, HYU01_26875.
* D-Tagatose 6-phosphate <=> D-Tagatose 1,6-bisphosphate. D-Tagatose 6-phosphate + ATP <=> D-Tagatose 1,6-bisphosphate + ADP (R03236, EC 2.7.1.11). Catalysed by 6-phosphofructokinase 1: HYU01_23610.
* D-Tagatose 6-phosphate <=> D-Tagatose 1,6-bisphosphate. CTP + D-Tagatose 6-phosphate <=> CDP + D-Tagatose 1,6-bisphosphate (R03237, EC 2.7.1.11). Catalysed by 6-phosphofructokinase 1: HYU01_23610.
* D-Tagatose 6-phosphate <=> D-Tagatose 1,6-bisphosphate. UTP + D-Tagatose 6-phosphate <=> UDP + D-Tagatose 1,6-bisphosphate (R03238, EC 2.7.1.11). Catalysed by 6-phosphofructokinase 1: HYU01_23610.
* D-Tagatose 6-phosphate <=> D-Tagatose 1,6-bisphosphate. ITP + D-Tagatose 6-phosphate <=> IDP + D-Tagatose 1,6-bisphosphate (R03239, EC 2.7.1.11). Catalysed by 6-phosphofructokinase 1: HYU01_23610.
* alpha-D-Glucose <=> alpha-D-Glucose 6-phosphate. ATP + alpha-D-Glucose <=> ADP + alpha-D-Glucose 6-phosphate (R01786, EC 2.7.1.2). Catalysed by glucokinase: HYU01_21895.
* Sucrose => D-Glucose + D-Fructose. Sucrose + H2O <=> D-Fructose + D-Glucose (R00801, EC 3.2.1.10, 3.2.1.20, 3.2.1.26). Catalysed by oligo-1,6-glucosidase: HYU01_20675; alpha-glucosidase: HYU01_02010; beta-fructofuranosidase: HYU01_04135.
* Raffinose => Melibiose. Raffinose + H2O <=> Melibiose + D-Fructose (R02410, EC 3.2.1.26). Catalysed by beta-fructofuranosidase: HYU01_04135.
* Stachyose => D-Gal alpha 1->6D-Gal alpha 1->6D-Glucose. Stachyose + H2O <=> D-Gal alpha 1->6D-Gal alpha 1->6D-Glucose + D-Fructose (R03635, EC 3.2.1.26). Catalysed by beta-fructofuranosidase: HYU01_04135.
* D-Glucose 1-phosphate <=> UDP-glucose. UTP + D-Glucose 1-phosphate <=> Diphosphate + UDP-glucose (R00289, EC 2.7.7.9). Catalysed by UTP--glucose-1-phosphate uridylyltransferase: HYU01_28610, HYU01_25205.
* D-Glucose 1-phosphate <=> alpha-D-Glucose 6-phosphate (R00959, EC 5.4.2.2). Catalysed by phosphoglucomutase: HYU01_25210.

This pathway is Galactose metabolism - Bacillus anthracis HYU01.
KEGG pathway banh00052
Class: Metabolism > Carbohydrate metabolism
